# De Novo Triacylglycerol Biosynthesis TG(22:2(13Z,16Z)/18:0/18:4(6Z,9Z,12Z,15Z)) (SMP0025006, PW025881)

Organism: Homo sapiens
Category: Metabolite Pathway / Metabolic

## Description
A triglyceride (TG, triacylglycerol, TAG, or triacylglyceride) is an ester derived from glycerol and three fatty acids. Triglycerides are the main constituents of body fat in humans and other animals, as well as vegetable fat. They are also present in the blood to enable the bidirectional transference of adipose fat and blood glucose from the liver, and are a major component of human skin oils. (Wikipedia) De novo biosynthesis of triglycerides is also known as the phosphatidic acid pathway, and it is mainly associated with the liver and adipose tissue. All membrane-localized enzymes are coloured dark green in the image. First, dihydroxyacetone phosphate (or glycerone phosphate) from glycolysis is used by the cytosolic enzyme glycerol-3-phosphate dehydrogenase [NAD(+)] to synthesize sn-glycerol 3-phosphate. Second, the mitochondrial outer membrane enzyme glycerol-3-phosphate acyltransferase esterifies an acyl-group to the sn-1 position of sn-glycerol 3-phosphate to form 1-acyl-sn-glycerol 3-phosphate (lysophosphatidic acid or LPA). The next three steps are localized to the endoplasmic reticulum membrane. The enzyme 1-acyl-sn-glycerol-3-phosphate acyltransferase converts LPA into phosphatidic acid (1,2-diacyl-sn-glycerol 3-phosphate) by esterifying an acyl-group to the sn-2 position of the glycerol backbone. Next, magnesium-dependent phosphatidate phosphatase catalyzes the conversion of phosphatidic acid into diacylglycerol. Last, the enzyme diacylglycerol O-acyltransferase synthesizes triacylglycerol from diacylglycerol and a fatty acyl-CoA.

## Proteins
Glycerol-3-phosphate acyltransferase 1, mitochondrial (GPAM, Q9HCL2); Glycerol-3-phosphate dehydrogenase [NAD(+)], cytoplasmic (GPD1, P21695); 1-acyl-sn-glycerol-3-phosphate acyltransferase alpha (AGPAT1, Q99943); Diacylglycerol O-acyltransferase 1 (DGAT1, O75907); Phosphatidate phosphatase LPIN1 (LPIN1, Q14693)

## Metabolites
Coenzyme A; DG(22:2(13Z,16Z)/18:0/0:0); Dihydroxyacetone phosphate; Docosadienoyl-CoA; Glycerol 3-phosphate; Hydrogen Ion; LPA(22:2(13Z,16Z)/0:0); NAD; NADH; PA(22:2(13Z,16Z)/18:0); Phosphate; Stearidonoyl-CoA; Stearoyl-CoA; TG(22:2(13Z,16Z)/18:0/18:4(6Z,9Z,12Z,15Z)); Water

## Reactions and transport
1. NADH + Dihydroxyacetone phosphate + Hydrogen Ion => NAD + Glycerol 3-phosphate; catalyst: Glycerol-3-phosphate dehydrogenase [NAD(+)], cytoplasmic (GPD1)
2. Docosadienoyl-CoA + Glycerol 3-phosphate => Coenzyme A + LPA(22:2(13Z,16Z)/0:0); catalyst: Glycerol-3-phosphate acyltransferase 1, mitochondrial (GPAM)
3. Stearoyl-CoA + LPA(22:2(13Z,16Z)/0:0) => Coenzyme A + PA(22:2(13Z,16Z)/18:0); catalyst: 1-acyl-sn-glycerol-3-phosphate acyltransferase alpha (AGPAT1)
4. Water + PA(22:2(13Z,16Z)/18:0) => Phosphate + DG(22:2(13Z,16Z)/18:0/0:0); catalyst: Phosphatidate phosphatase LPIN1 (LPIN1)
5. DG(22:2(13Z,16Z)/18:0/0:0) + Stearidonoyl-CoA => Coenzyme A + TG(22:2(13Z,16Z)/18:0/18:4(6Z,9Z,12Z,15Z)); catalyst: Diacylglycerol O-acyltransferase 1 (DGAT1)

## Linked pathways
Glycolysis via Dihydroxyacetone phosphate

## References
PMID 18238778, PMID 21873652, PMID 16214399, PMID 8944226, PMID 24549054, PMID 7772607, PMID 14702039, PMID 17974005